metaCycRxns (SysBioChalmers/RAVEN): S-methyl-5-thio-alpha-D-ribose 1-phosphate degradation I
Organism: an organism or community that the file does not name
7 reactions.

1. 5-Methylthio-5-deoxy-D-ribose-1-phosphate ketol-isomerase, EC 5.3.1.23
   methylthioribose-1-phosphate -> methylthioribulose-1-phosphate

2. S-Methyl-5-thio-D-ribulose-1-phosphate hydro-lyase, EC 4.2.1.109
   methylthioribulose-1-phosphate -> 2,3-diketo5-methylthio-1-phosphopentane + H2O

3. 2,3-diketo-5-methylthiopentyl-1-phosphate enolase, EC 5.3.2.5
   2,3-diketo5-methylthio-1-phosphopentane -> 2-Hydroxy-3-keto-5-methylthiopentenyl-1-phosphate + H+

4. 2-hydroxy-3-keto-5-methylthiopentenyl-1-phosphate phophatase, EC 3.1.3.87
   2-Hydroxy-3-keto-5-methylthiopentenyl-1-phosphate + H2O -> 1,2-dihydroxy-3-keto-5-methylthiopentene + Phosphate

5. 1,2-dihydroxy-5-(methylthio)pent-1-en-3-one:oxygen oxidoreductase, EC 1.13.11.54
   1,2-dihydroxy-3-keto-5-methylthiopentene + O2 -> 4-methylthio 2-oxobutyrate + Formate + H+

6. RXN-15650
   4-methylthio 2-oxobutyrate + L-Glutamine <-> 2-Oxoglutaramate + L-Methionine

7. 2-Oxoglutaramate amidohydrolase, EC 3.5.1.111
   2-Oxoglutaramate + H2O -> 2-Oxoglutarate + NH3
   Evidence: PMID 21288482